Thiamine metabolism in Saccharomyces cerevisiae S288C
Subsystem of ecModel_batch (SysBioChalmers/workshops), a genome-scale metabolic model of Saccharomyces cerevisiae S288C. It holds 26 reactions and 13 genes.

reaction | equation | compartment | EC | gene rule | PMID
acid phosphatase (secreted) (arm) | FMN + H2O => pmet_r_0116 | extracellular | - | PHO5 or PHO11 or PHO3 or PHO12 | -
acid phosphatase (secreted) (No1) | pmet_r_0116 [extracellular] + 2.9899e-07 prot_P00635 [cytoplasm] => phosphate [extracellular] + riboflavin [extracellular] | several | - | PHO5 | -
acid phosphatase (secreted) (No2) | pmet_r_0116 [extracellular] + 2.9899e-07 prot_P35842 [cytoplasm] => phosphate [extracellular] + riboflavin [extracellular] | several | - | PHO11 | -
acid phosphatase (secreted) (No3) | pmet_r_0116 [extracellular] + 2.9899e-07 prot_P24031 [cytoplasm] => phosphate [extracellular] + riboflavin [extracellular] | several | - | PHO3 | -
acid phosphatase (secreted) (No4) | pmet_r_0116 [extracellular] + 2.9899e-07 prot_P38693 [cytoplasm] => phosphate [extracellular] + riboflavin [extracellular] | several | - | PHO12 | -
adenylate kinase (arm) | AMP + ATP => pmet_r_0148 | cytoplasm | - | FAP7 or ADK1 | -
adenylate kinase (No1) | pmet_r_0148 + 5.5556e-06 prot_Q12055 => 2 ADP | cytoplasm | - | FAP7 | -
adenylate kinase (No2) | pmet_r_0148 + 5.5556e-06 prot_P07170 => 2 ADP | cytoplasm | - | ADK1 | -
adenylate kinase (No1) | AMP [mitochondrion] + ATP [mitochondrion] + 2.3742e-06 prot_P26364 [cytoplasm] => 2 ADP [mitochondrion] | several | - | ADK2 | -
adenylate kinase (GTP) (No1) | AMP [mitochondrion] + GTP [mitochondrion] + 2.3742e-06 prot_P26364 [cytoplasm] => ADP [mitochondrion] + GDP [mitochondrion] | several | - | ADK2 | -
alkaline phosphatase (dihydroneopterin) (No1) | 7,8-dihydroneopterin 3'-triphosphate + 3 H2O + 2.3511e-06 prot_P11491 => 7,8-dihydroneopterin + 2 H+ + 3 phosphate | cytoplasm | - | PHO8 | -
hydroxyethylthiazole kinase (No1) | 5-(2-hydroxyethyl)-4-methylthiazole + ATP + 6.6908e-05 prot_P41835 => 4-methyl-5-(2-phosphonooxyethyl)thiazole + ADP + H+ | cytoplasm | - | THI6 | -
thiamine-phosphate diphosphorylase (No1) | 4-amino-2-methyl-5-diphosphomethylpyrimidine + 4-methyl-5-(2-phosphonooxyethyl)thiazole + H+ + 6.6908e-05 prot_P41835 => diphosphate + TMP | cytoplasm | - | THI6 | -
hydroxymethylpyrimidine kinase (ATP) (arm) | 4-amino-5-hydroxymethyl-2-methylpyrimidine + ATP => pmet_r_0561 | cytoplasm | - | THI20 or THI21 or THI22 | -
hydroxymethylpyrimidine kinase (ATP) (No1) | pmet_r_0561 + 0.00064599 prot_Q08224 => 4-amino-2-methyl-5-phosphomethylpyrimidine + ADP + H+ | cytoplasm | - | THI20 | -
phosphomethylpyrimidine kinase (arm) | 4-amino-2-methyl-5-phosphomethylpyrimidine + ATP => pmet_r_0903 | cytoplasm | - | THI20 or THI21 or THI22 | -
phosphomethylpyrimidine kinase (No1) | 0.00064599 prot_Q08224 + pmet_r_0903 => 4-amino-2-methyl-5-diphosphomethylpyrimidine + ADP | cytoplasm | - | THI20 | -
phosphomethylpyrimidine kinase (No2) | 0.00064599 prot_Q08975 + pmet_r_0903 => 4-amino-2-methyl-5-diphosphomethylpyrimidine + ADP | cytoplasm | - | THI21 | -
phosphomethylpyrimidine kinase (No3) | 0.00064599 prot_Q06490 + pmet_r_0903 => 4-amino-2-methyl-5-diphosphomethylpyrimidine + ADP | cytoplasm | - | THI22 | -
hydroxymethylpyrimidine kinase (ATP) (No2) | pmet_r_0561 + 0.00064599 prot_Q08975 => 4-amino-2-methyl-5-phosphomethylpyrimidine + ADP + H+ | cytoplasm | - | THI21 | -
hydroxymethylpyrimidine kinase (ATP) (No3) | pmet_r_0561 + 0.00064599 prot_Q06490 => 4-amino-2-methyl-5-phosphomethylpyrimidine + ADP + H+ | cytoplasm | - | THI22 | -
thiamin diphosphatase (No1) | 2 H2O [extracellular] + TDP [extracellular] + 4.0258e-06 prot_P24031 [cytoplasm] => H+ [extracellular] + 2 phosphate [extracellular] + thiamine [extracellular] | several | - | PHO3 | -
thiamin phosphatase (No1) | H2O [extracellular] + TMP [extracellular] + 2.9899e-07 prot_P24031 [cytoplasm] => phosphate [extracellular] + thiamine [extracellular] | several | - | PHO3 | -
thiamine diphosphokinase (No1) | ATP + thiamine + 0.0040258 prot_P35202 => AMP + H+ + TDP | cytoplasm | - | THI80 | -
thiamine-diphosphate kinase (No1) | ATP + TDP + 0.0040258 prot_P35202 => ADP + thiamine(1+) triphosphate(4-) | cytoplasm | - | THI80 | -
adenylate kinase (GTP) (reversible) (No1) | ADP [mitochondrion] + GDP [mitochondrion] + 2.3742e-06 prot_P26364 [cytoplasm] => AMP [mitochondrion] + GTP [mitochondrion] | several | - | ADK2 | -

Genes: PHO5, PHO11, PHO3, PHO12, FAP7, ADK1, ADK2, PHO8, THI6, THI20, THI21, THI22, THI80